One subsystem of filtered-Reactions.tbl (DriesClose/Validation-PaRMMoSaHN), a genome-scale metabolic model of an organism or community that the file does not name: 4 reactions and 1 gene.

reaction | equation | compartment | EC | gene rule | PMID
1,2-Ethanediol:NAD+ oxidoreductase | NAD + 1,2-Ethanediol ⇌ H+ + NADH + Glycolaldehyde | cytosol | 1.1.1.77 | EABAIN_11850 | -
Propane-1,2-diol:NAD+ oxidoreductase | NAD + 1,2-Propanediol ⇌ H+ + NADH + L-Lactaldehyde | cytosol | 1.1.1.77 | EABAIN_11850 | -
(S)-Propane-1,2-diol:NAD+ oxidoreductase | NAD + (2S)-propane-1,2-diol ⇌ H+ + NADH + L-Lactaldehyde | cytosol | 1.1.1.77 | EABAIN_11850 | -
(R)-Propane-1,2-diol:NAD+ oxidoreductase | NAD + (R)-1,2-Propanediol ⇌ H+ + NADH + D-Lactaldehyde | cytosol | 1.1.1.77 | EABAIN_11850 | -

Subsystem: L-lactaldehyde degradation (anaerobic)